Vitamin B6 metabolism in an organism or community that the file does not name
Subsystem of allOutput (diCenzo-GC/S_meliloti_pSymA_swapping), a genome-scale metabolic model of an organism or community that the file does not name. It holds 12 reactions and 11 genes.
The model file names no subsystems; reactions are grouped by the subsystem or pathway that their identifiers have in BiGG, VMH, KEGG or MetaCyc, so a group may be only a fragment of its pathway.

- ATP + Pyridoxal <-> Pyridoxal phosphate + ADP in the cytosol. ATP:pyridoxal 5'-phosphotransferase (EC 2.7.1.35), encoded by smc04084 or (smc04084 or (Annotation_Ak83.CDS.9073 or Annotation_Ak83.CDS.1650)).
- NAD + H2O + D-Erythrose4-phosphate -> NADH + 2 H+ + 4-Phosphoerythronate in the cytosol. D-erythrose 4-phosphate:NAD+ oxidoreductase (EC 1.2.1.72), encoded by smc03979 or (smc03979).
- ATP + Pyridoxol <-> ADP + Pyridoxine phosphate in the cytosol. ATP:pyridoxal 5'-phosphotransferase (EC 2.7.1.-, 2.7.1.35), encoded by smc04084 or (smc04084 or (Annotation_Ak83.CDS.9073 or Annotation_Ak83.CDS.1650)).
- O2 + Pyridoxine phosphate -> Pyridoxal phosphate + H2O2 in the cytosol. Pyridoxine 5-phosphate:oxygen oxidoreductase (deaminating) (EC 1.4.3.5), encoded by smc00069 or (smc00069).
- ATP + PM <-> ADP + Pyridoxamine phosphate in the cytosol. ATP:pyridoxal 5'-phosphotransferase (EC 2.7.1.35), encoded by smc04084 or (smc04084 or (Annotation_Ak83.CDS.9073 or Annotation_Ak83.CDS.1650)).
- H2O + O2 + Pyridoxamine phosphate -> Pyridoxal phosphate + H2O2 + NH3 in the cytosol. Pyridoxamine-5'-phosphate:oxygen oxidoreductase (deaminating) (EC 1.4.3.5), encoded by smc00069 or (smc00069).
- 2-Oxoglutarate + 4-(Phosphonooxy)-threonine <-> L-Glutamate + 2-Oxo-3-hydroxy-4-phosphobutanoate in the cytosol. O-Phospho-4-hydroxy-L-threonine:2-oxoglutarate aminotransferase (EC 2.6.1.52), encoded by smc00640 or (smc00640).
- H2O + 4-(Phosphonooxy)-threonine -> H+ + Phosphate + 4-Hydroxy-L-threonine in the cytosol. O-Phospho-4-hydroxy-L-threonine phospho-lyase (adding water) (EC 4.2.3.1), encoded by (smc00077) or ((smc00077)).
- NAD + 4-(Phosphonooxy)-threonine <-> NADH + H+ + 2-Amino-3-oxo-4-phosphonooxybutyrate in the cytosol. NAD-dependent threonine 4-phosphate dehydrogenase (EC 1.1.1.262), encoded by (Annotation_Ak83.CDS.9750 or Annotation_Ak83.CDS.9502 or smc00580) or ((smc00580)).
- H+ + 2-Amino-3-oxo-4-phosphonooxybutyrate -> CO2 + 3-Amino-2-oxopropyl phosphate in the cytosol. rxn05116, spontaneous (no gene).
- 1-deoxy-D-xylulose5-phosphate + 3-Amino-2-oxopropyl phosphate -> 2 H2O + 2 H+ + Phosphate + Pyridoxine phosphate in the cytosol. pyridoxine 5'-phosphate synthase (EC 2.6.99.2), encoded by smc01407 or (smc01407).
- L-Glutamine + Glyceraldehyde3-phosphate + D-Ribulose5-phosphate -> Pyridoxal phosphate + 3 H2O + 2 H+ + Phosphate + L-Glutamate in the cytosol. rxn05144, encoded by smc01407 or smc01407.